NAD metabolism in Clostridium clostridioforme 90A7
Subsystem of AGORA2 Clostridium clostridioforme 90A7, a genome-scale metabolic model of Clostridium clostridioforme 90A7, version 2.01. It holds 21 reactions and 34 genes.

reaction | equation | compartment | EC | gene rule | PMID
L-aspartate oxidase | L-aspartate + H2O + O2 → Hydrogen peroxide + Ammonium + Oxaloacetate | cytosol | 1.4.3.16 | HMPREF1082_RS21065 or WP_002591755.1 | -
L-aspartate oxidase | L-aspartate + NAD+ → 2 H+ + Iminoaspartate + NADH | cytosol | 1.4.3.16 | HMPREF1082_RS04630 | -
quinolinate synthase | Dihydroxyacetone phosphate + Iminoaspartate → 2 H2O + phosphate + quinolinate(2-) | cytosol | 4.1.99.- | HMPREF1082_RS21070 or WP_002591756.1 | -
Nicotinate-Nucleotide Diphosphorylase (Carboxylating) | 2 H+ + 5-Phospho-alpha-D-ribose 1-diphosphate + quinolinate(2-) → CO2 + Nicotinate D-ribonucleotide + Diphosphate | cytosol | 2.4.2.19 | HMPREF1082_RS21060 or (HMPREF1082_RS25420 or WP_002566742.1) | -
Nicotinate-Nucleotide Adenylyltransferase | ATP + H+ + Nicotinate D-ribonucleotide → Deamino-NAD+ + Diphosphate | cytosol | 2.7.7.1, 2.7.7.18 | HMPREF1082_RS21210 or HMPREF1082_RS21210 | -
NAD synthase (nh3) | ATP + Deamino-NAD+ + Ammonium → AMP + H+ + NAD+ + Diphosphate | cytosol | 6.3.1.5, 6.3.5.1 | HMPREF1082_RS09350 or WP_002591611.1 | -
NAD Synthase (Glutamine-Hydrolysing) | ATP + Deamino-NAD+ + L-glutamine + H2O → AMP + L-glutamate + H+ + NAD+ + Diphosphate | cytosol | 6.3.5.1 | HMPREF1082_RS09350 or WP_002591611.1 | -
Nicotinate-nucleotide dimethylbenzimidazole phosphoribosyltransferase | 5,6-Dimethylbenzimidazole + Nicotinate D-ribonucleotide → N1-(5-Phospho-alpha-D-ribosyl)-5,6-dimethylbenzimidazole + H+ + Nicotinate | cytosol | 2.4.2.21 | HMPREF1082_RS19525 or WP_002591625.1 | -
NAPRTase | H+ + Nicotinate + 5-Phospho-alpha-D-ribose 1-diphosphate → Nicotinate D-ribonucleotide + Diphosphate | cytosol | 2.4.2.11 | WP_002575051.1 or HMPREF1082_RS09175 | -
Nicotinate D-Ribonucleotide Phosphohydrolase | H2O + Nicotinate D-ribonucleotide → Nicotinate D-ribonucleoside + phosphate | cytosol | 3.1.3.-, 3.1.3.5 | HMPREF1082_RS27525 or WP_038270285.1 | -
nucleotide phosphatase | H+ + Nicotinate + alpha-D-Ribose 1-phosphate ⇌ Nicotinate D-ribonucleoside + phosphate | cytosol | 2.4.2.1 | (HMPREF1082_RS25495 or HMPREF1082_RS22165 or HMPREF1082_RS14700 or HMPREF1082_RS18860 or HMPREF1082_RS10600 or HMPREF1082_RS26390) or (WP_002590433.1 or WP_002590924.1 or WP_002592251.1 or WP_002592359.1 or WP_002574758.1) | -
L-aspartate oxidase | L-aspartate + Fumarate → H+ + Iminoaspartate + Succinate | cytosol | 1.4.3.16 | - | -
L-aspartate oxidase | L-aspartate + O2 → Hydrogen peroxide + H+ + Iminoaspartate | cytosol | 1.4.3.16 | WP_002591755.1 or HMPREF1082_RS21065 | -
L-aspartate:nad[c]P+ oxidoreductase (deaminating) | L-aspartate + NADP+ → 2 H+ + Iminoaspartate + NADPH | cytosol | 1.4.1.21 | HMPREF1082_RS04630 | -
NAD Kinase | ATP + NAD+ → ADP + H+ + NADP+ | cytosol | 2.7.1.23 | HMPREF1082_RS12200 | -
NAD kinase (dTTP) | dTTP + NAD+ → dTDP + H+ + NADP+ | cytosol | 2.7.1.23 | HMPREF1082_RS12200 | -
nicotinamide-nucleotide adenylyltransferase | ATP + H+ + NMN → NAD+ + Diphosphate | cytosol | 2.7.7.1, 2.7.7.18 | HMPREF1082_RS21825 or WP_002591845.1 or HMPREF1082_RS21210 | -
NMN phosphatase | ADP + H+ + NMN → ATP + N-Ribosylnicotinamide | cytosol | 3.1.3.2 | HMPREF1082_RS21825 or HMPREF1082_RS08780 | -
Purine-Nucleoside Phosphorylase | phosphate + N-Ribosylnicotinamide ⇌ H+ + Nicotinamide + alpha-D-Ribose 1-phosphate | cytosol | 2.4.2.-, 2.4.2.1 | (HMPREF1082_RS26390 or HMPREF1082_RS10600 or HMPREF1082_RS18860 or HMPREF1082_RS22165 or HMPREF1082_RS14700 or HMPREF1082_RS25495) or (WP_002592359.1 or WP_002574758.1 or WP_002590924.1 or WP_002590433.1 or WP_002592251.1) | -
nicotinamidase | H2O + Nicotinamide → Nicotinate + Ammonium | cytosol | 3.5.1.19 | HMPREF1082_RS23670 | -
NADH peroxidase | Hydrogen peroxide + H+ + NADH → 2 H2O + NAD+ | cytosol | - | HMPREF1082_RS18365 or HMPREF1082_RS18365 | -